One subsystem of Path2Models BMID000000142387, a genome-scale metabolic model of Spirochaeta africana (strain ATCC 700263 / DSM 8902 / Z-7692): 1 reaction and 1 gene.
The model assigns no subsystems; reactions are grouped by the KEGG pathway of their KEGG reaction, so a group may be only a fragment of its pathway. Arrows are two-way because the pipeline did not curate directions.

reaction | equation | compartment | EC | gene rule | PMID
acetyl-CoA:demethylphosphinothricin N-acetyltransferase | H(+) + CoA + N-acetyl demethylphosphinothricin ⇌ acetyl-CoA(4-) + demethyl-phosphinothricin | intracellular | 2.3.1.- | Spiaf_2191 | -

Subsystem: Phosphonate and phosphinate metabolism